S1SBMLmodel (MolecularBioinformatics/NAD-GSMM): Boundary conditions - alternative fuels
Organism: Homo sapiens
5 reactions.

1. BUTt2r Butyrate transport via proton symport, reversible (BUTt2r)
   <-> Butanoic acid + H  (unknownCompartment1)

Boundary reactions, unknownCompartment1, closed by default: Ethanol; Creatine; Phosphocreatine.

Boundary reactions, unknownCompartment1, both ways: Glycerol.